One subsystem of Model Exported from COBRA Toolbox (hongzhonglu/yeast_GEM_multi_omics_analysis), a genome-scale metabolic model of Saccharomyces cerevisiae S288C: 4 reactions and 3 genes.

- 5,10-methylenetetrahydrofolate + H+ + NADPH -> 5-methyltetrahydrofolate + NADP(+) in the cytoplasm. 5,10-methylenetetrahydrofolate reductase (NADPH), encoded by MET13 or MET12. model.S(601,63) curated (PR #222)
- 5,10-methylenetetrahydrofolate + NADP(+) <-> 5,10-methenyl-THF + NADPH in the cytoplasm. methylenetetrahydrofolate dehydrogenase (NADP), encoded by ADE3.
- 5,10-methenyl-THF + H2O <-> 10-formyl-THF + H+ in the cytoplasm. methenyltetrahydrofolate cyclohydrolase, encoded by ADE3.
- ATP + formate + THF <-> 10-formyl-THF + ADP + phosphate in the cytoplasm. formate-tetrahydrofolate ligase, encoded by ADE3.

Subsystem: One carbon pool by folate